AGORA2 Bacillus cereus F: Lipopolysaccharide biosynthesis
Organism: Bacillus cereus F
3 reactions and 5 genes.

1. D-glycero-D-manno-heptose 1,7-bisphosphate phosphatase (GMHEPPA), EC 3.1.3.82, 3.1.3.83
   D-Glycero-D-manno-heptose 1,7-bisphosphate + Water → D-Glycero-D-manno-heptose 1-phosphate + hydrogenphosphate  (cytosol)
   Genes: MW1_RS10990

2. 3-deoxy-manno-octulosonate cytidylyltransferase (KDOCT2), EC 2.7.7.38
   CTP + 3-Deoxy-D-manno-2-octulosonate → CMP-3-deoxy-D-manno-octulosonate + Diphosphate  (cytosol)
   Genes: WP_000813584.1 or MW1_RS18480

3. dTDP-4-dehydrorhamnose reductase, reversible (TDPDRRr), EC 1.1.1.133
   dTDP-4-dehydro-6-deoxy-L-mannose(2-) + proton + Nicotinamide adenine dinucleotide phosphate - reduced ⇌ dTDP-L-rhamnose + Nicotinamide adenine dinucleotide phosphate  (cytosol)
   Genes: (MW1_RS26425 or MW1_RS06435) or (MW1_RS26425 or MW1_RS06435)

Genes: MW1_RS10990, WP_000813584.1, MW1_RS18480, MW1_RS26425, MW1_RS06435